Cardiolipin Biosynthesis CL(20:2(11Z,14Z)/18:1(9Z)/18:0/20:3(11Z,14Z,17Z)) (SMP0320898, PW326568)

Organism: Mus musculus
Category: Metabolite Pathway / Metabolic
Propagated by homology from PW242295

Reactions among these elements:
1. Dihydroxyacetone phosphate + NADH => Glycerol 3-phosphate + NAD; catalysed by Glycerol-3-phosphate dehydrogenase [NAD(+)], cytoplasmic (Gpd1)
2. Eicosadienoyl-CoA + Glycerol 3-phosphate => Coenzyme A + LysoPA(20:2(11Z,14Z)/0:0); catalysed by Glycerol-3-phosphate acyltransferase (Gpam)

Proteins:
Glycerol-3-phosphate dehydrogenase [NAD(+)], cytoplasmic (Gpd1, P13707); Glycerol-3-phosphate dehydrogenase [NAD(+)], cytoplasmic (Gpd1, Q5DTS5); 1-Acyl-sn-glycerol-3-phosphate acyltransferase epsilon (Agpat5, Q9D1E8); 1-acyl-sn-glycerol-3-phosphate acyltransferase epsilon (Agpat5, Q8CGN6); Phosphatidate cytidylyltransferase 2 (Cds2, Q99L43); Phosphatidate cytidylyltransferase 2 (Cds2, Q6NSU1); CDP-diacylglycerol--glycerol-3-phosphate 3-phosphatidyltransferase, mitochondrial (Pgs1, Q8BHF7); CDP-diacylglycerol--glycerol-3-phosphate 3-phosphatidyltransferase, mitochondrial (Pgs1, Q8R4R7); Phosphatidylglycerophosphatase and protein-tyrosine phosphatase 1 (Ptpmt1, Q66GT5); Phosphatidylglycerophosphatase and protein-tyrosine phosphatase 1 (Ptpmt1, Q9D622); Glycerol-3-phosphate acyltransferase; Cardiolipin synthase

Genes in the diagram:
Gpam, Crls1

Metabolites:
Coenzyme A; Cytidine monophosphate; Cytidine triphosphate; Dihydroxyacetone phosphate; Eicosadienoyl-CoA; Glycerol 3-phosphate; Hydrogen Ion; LysoPA(20:2(11Z,14Z)/0:0); NAD; NADH; Oleoyl-CoA; PA(20:2(11Z,14Z)/18:1(9Z)); PG(16:0/16:0); Phosphate; Pyrophosphate; Water

Summary:
Cardiolipin (CL) is an important component of the inner mitochondrial membrane where it constitutes about 20% of the total lipid composition. It is essential for the optimal function of numerous enzymes that are involved in mitochondrial energy metabolism (Wikipedia). Cardiolipin biosynthesis occurs mainly in the mitochondria, but there also exists an alternative synthesis route for CDP-diacylglycerol that takes place in the endoplasmic reticulum. This second route may supplement this pathway. All membrane-localized enzymes are coloured dark green in the image. First, dihydroxyacetone phosphate (or glycerone phosphate) from glycolysis is used by the cytosolic enzyme glycerol-3-phosphate dehydrogenase [NAD(+)] to synthesize sn-glycerol 3-phosphate. Second, the mitochondrial outer membrane enzyme glycerol-3-phosphate acyltransferase esterifies an acyl-group to the sn-1 position of sn-glycerol 3-phosphate to form 1-acyl-sn-glycerol 3-phosphate (lysophosphatidic acid or LPA). Third, the enzyme 1-acyl-sn-glycerol-3-phosphate acyltransferase converts LPA into phosphatidic acid (PA or 1,2-diacyl-sn-glycerol 3-phosphate) by esterifying an acyl-group to the sn-2 position of the glycerol backbone. PA is then transferred to the inner mitochondrial membrane to continue cardiolipin synthesis. Fourth, magnesium-dependent phosphatidate cytidylyltransferase catalyzes the conversion of PA into CDP-diacylglycerol. Fifth, CDP-diacylglycerol--glycerol-3-phosphate 3-phosphatidyltransferase synthesizes phosphatidylglycerophosphate (PGP). Sixth, phosphatidylglycerophosphatase and protein-tyrosine phosphatase dephosphorylates PGP to form phosphatidylglycerol (PG). Last, cardiolipin synthase catalyzes the synthesis of cardiolipin by transferring a phosphatidyl group from a second CDP-diacylglycerol to PG. It requires a divalent metal cation cofactor.

References:
PMID 3027100, PMID 3755721, PMID 3015943, PMID 1721057, PMID 16682971, PMID 16141072